Path2Models BMID000000141847: Glycerolipid metabolism
Organism: Listeria monocytogenes serotype 4b (strain CLIP80459)
10 reactions and 21 genes.
The model assigns no subsystems; reactions are grouped by the KEGG pathway of their KEGG reaction, so a group may be only a fragment of its pathway. Arrows are two-way because the pipeline did not curate directions.

1. ATP:(R)-glycerate 3-phosphotransferase (MNXR2756_i), EC 2.7.1.31
   H(+) + 3-phospho-D-glycerate + ADP <-> D-glycerate + ATP  (intracellular)
   Genes: Lm4b_02710 or Lm4b_02805
   KEGG R01514

2. UDPglucose:1,2-diacylglycerol 3-D-glucosyltransferase (MNXR57071_i), EC 2.4.1.157
   H(+) + UDP + 3-D-Glucosyl-1,2-diacylglycerol <-> UDP-D-glucose(2-) + 1,2-diacyl-sn-glycerol  (intracellular)
   Genes: Lm4b_02523
   KEGG R02689

3. ATP:1,2-diacylglycerol 3-phosphotransferase (MNXR1417_i), EC 2.7.1.107
   H(+) + a 1,2-diacylglycerol-3-phosphate + ADP <-> ATP + 1,2-diacyl-sn-glycerol  (intracellular)
   Genes: Lm4b_01474 or MetaCyc_GJF9_2185_MONOMER
   KEGG R02240

4. 1,2-diacyl-sn-glycerol 3-phosphate phosphohydrolase (MNXR4097_i), EC 3.1.3.4, 3.1.3.81
   1,2-diacyl-sn-glycerol + phosphate <-> a 1,2-diacylglycerol-3-phosphate + H2O  (intracellular)
   Genes: Lm4b_01474
   KEGG R02239

5. acyl-CoA:1-acyl-sn-glycerol-3-phosphate 2-O-acyltransferase (MNXR7806_i), EC 2.3.1.51
   a 1,2-diacylglycerol-3-phosphate + CoA <-> 1-acyl-sn-glycerol 3-phosphate + acyl-CoA  (intracellular)
   Genes: Lm4b_01658
   KEGG R02241

6. acyl-CoA:sn-glycerol-3-phosphate 1-O-acyltransferase (MNXR6027_i), EC 2.3.1.15
   CoA + 1-acyl-sn-glycerol 3-phosphate <-> acyl-CoA + sn-glycerol 3-phosphate(2-)  (intracellular)
   Genes: Lm4b_01294 or Lm4b_01825 or MetaCyc_GJF9_2716_MONOMER
   KEGG R00851

7. ATP:glycerol 3-phosphotransferase (MNXR2771_i), EC 2.7.1.30
   H(+) + sn-glycerol 3-phosphate(2-) + ADP <-> ATP + alditol  (intracellular)
   Genes: Lm4b_01054 or Lm4b_01548 or MetaCyc_GJF9_1581_MONOMER
   KEGG R00847

8. sn-glycerol-3-phosphate phosphohydrolase (MNXR2452_i), EC 3.1.3.21
   H2O + sn-glycerol 3-phosphate(2-) <-> alditol + phosphate  (intracellular)
   Genes: Lm4b_01054 or Lm4b_01548
   KEGG R00841

9. glycerol:NAD+ 2-oxidoreductase (MNXR2755_i), EC 1.1.1.1, 1.1.1.14, 1.1.1.287, 1.1.1.6, 1.1.99.22
   H(+) + NADH(2-) + glycerone <-> NAD(+) + alditol  (intracellular)
   Genes: MetaCyc_GJF9_2611_MONOMER
   KEGG R01034

10. ATP:glycerone phosphotransferase (MNXR1537_i), EC 2.7.1.29
   H(+) + ADP + glycerone phosphate <-> ATP + glycerone  (intracellular)
   Genes: Lm4b_00365 or Lm4b_00366 or Lm4b_02668 or Lm4b_02669 or MetaCyc_GJF9_534_MONOMER or MetaCyc_GJF9_535_MONOMER or MetaCyc_GJF9_3945_MONOMER or MetaCyc_GJF9_3946_MONOMER
   KEGG R01011